Alanine, aspartate and glutamate metabolism in Saccharomyces cerevisiae S288C
Subsystem of The Consensus Genome-Scale Metabolic Model of Yeast (hongzhonglu/digital_cell_course), a genome-scale metabolic model of Saccharomyces cerevisiae S288C. It holds 15 reactions and 17 genes.

1. 1-pyrroline-5-carboxylate dehydrogenase (r_0012), EC 1.2.1.88
   1-pyrroline-5-carboxylate + 2 H2O + NAD → H+ + L-glutamate + NADH  (mitochondrion)
   Genes: PUT2
   Evidence: PMID 387737
   Note: rxnDirection curated (PR #227)

2. aspartate transaminase (r_0217), EC 2.6.1.1
   L-glutamate + oxaloacetate → 2-oxoglutarate + L-aspartate  (mitochondrion)
   Genes: AAT1
   Evidence: PMID 1482685

3. L-alanine transaminase (r_0674), EC 2.6.1.2
   2-oxoglutarate + L-alanine ⇌ L-glutamate + pyruvate  (mitochondrion)
   Genes: ALT1

4. aspartate transaminase (r_0218), EC 2.6.1.1
   2-oxoglutarate + L-aspartate ⇌ L-glutamate + oxaloacetate  (peroxisome)
   Genes: AAT2
   Evidence: PMID 9288922

5. Monoamide of a dicarboxylic acid amidohydrolase (r_4336), EC 3.5.1.3
   H2O + 2-Oxoglutaramate ⇌ 2-oxoglutarate + ammonium  (cytoplasm)
   Genes: NIT3
   Note: added after new annotation (PR #142)

6. 4-aminobutyrate transaminase (r_0068), EC 2.6.1.19
   2-oxoglutarate + gamma-aminobutyrate → L-glutamate + succinic semialdehyde  (cytoplasm)
   Genes: UGA1
   Evidence: PMID 10590462

7. aspartate transaminase (r_0216), EC 2.6.1.1
   2-oxoglutarate + L-aspartate ⇌ L-glutamate + oxaloacetate  (cytoplasm)
   Genes: AAT2
   Evidence: PMID 1859361

8. glutamate decarboxylase (r_0469), EC 4.1.1.15
   H+ + L-glutamate → CO2 + gamma-aminobutyrate  (cytoplasm)
   Genes: GAD1
   Evidence: PMID 11031268

9. glutamate dehydrogenase (NAD) (r_0470), EC 1.4.1.2
   H2O + L-glutamate + NAD → 2-oxoglutarate + ammonium + H+ + NADH  (cytoplasm)
   Genes: GDH2
   Evidence: PMID 14554197

10. glutamate dehydrogenase (NADP) (r_0471), EC 1.4.1.4
   2-oxoglutarate + ammonium + H+ + NADPH → H2O + L-glutamate + NADP(+)  (cytoplasm)
   Genes: GDH3 or GDH1

11. glutamine synthetase (r_0476), EC 6.3.1.2
   ammonium + ATP + L-glutamate → ADP + H+ + L-glutamine + phosphate  (cytoplasm)
   Genes: GLN1
   Evidence: PMID 9611819

12. asparagine synthase (glutamine-hydrolysing) (r_0211), EC 6.3.5.4
   ATP + H2O + L-aspartate + L-glutamine → AMP + diphosphate + H+ + L-asparagine + L-glutamate  (cytoplasm)
   Genes: ASN2 or ASN1
   Evidence: PMID 9881155

13. L-Alanine:2-oxoglutarate aminotransferase (r_4226), EC 2.6.1.2
   2-oxoglutarate + L-alanine ⇌ L-glutamate + pyruvate  (cytoplasm)
   Genes: ALT2
   Note: added after new annotation (PR #142)

14. glutamine-fructose-6-phosphate transaminase (r_0477), EC 2.6.1.16
   D-fructose 6-phosphate + L-glutamine → alpha-D-glucosamine 6-phosphate + L-glutamate  (cytoplasm)
   Genes: YMR084W or GFA1
   Evidence: PMID 2656689
   Note: alternative MetaNetX ID MNXR124393 (PR #220)

15. succinate-semialdehyde dehydrogenase (NADP) (r_1023), EC 1.2.1.16
   H2O + NADP(+) + succinic semialdehyde → 2 H+ + NADPH + succinate  (cytoplasm)
   Genes: UGA2
   Evidence: PMID 11031268

Genes: PUT2, UGA1, ASN2, ASN1, AAT2, AAT1, GAD1, GDH2, GDH3, GDH1, GLN1, YMR084W, GFA1, ALT1, UGA2, ALT2, NIT3